# Biosynthesis of amino acids - Lutibacter profundi
KEGG pathway lut01230
Organism: Lutibacter profundi (Prokaryotes > Bacteria > Bacteroidota > Lutibacter)
Genes are placed on KEGG's reference pathway by orthology. The organism may not use every step.
Class: Pathway map

[Valine/isoleucine biosynthesis, pyruvate => valine / 2-oxobutanoate => isoleucine (module M00019, complete in this genome)]
1. Pyruvate => (S)-2-Acetolactate. (S)-2-Acetolactate + CO2 <=> 2 Pyruvate (R00226, EC 2.2.1.6). Catalysed by acetolactate synthase I/II/III large subunit: Lupro_05435, Lupro_10845; acetolactate synthase I/III small subunit: Lupro_10850.
2. (S)-2-Acetolactate <=> 3-Hydroxy-3-methyl-2-oxobutanoic acid (R05071, EC 1.1.1.86). Catalysed by ketol-acid reductoisomerase: Lupro_10855.
3. 3-Hydroxy-3-methyl-2-oxobutanoic acid => (R)-2,3-Dihydroxy-3-methylbutanoate. (R)-2,3-Dihydroxy-3-methylbutanoate + NADP+ <=> 3-Hydroxy-3-methyl-2-oxobutanoic acid + NADPH + H+ (R04440, EC 1.1.1.86). Catalysed by ketol-acid reductoisomerase: Lupro_10855.
Alternative to steps 2-3: (S)-2-Acetolactate => (R)-2,3-Dihydroxy-3-methylbutanoate. (R)-2,3-Dihydroxy-3-methylbutanoate + NADP+ <=> (S)-2-Acetolactate + NADPH + H+ (R04439, EC 1.1.1.86). Catalysed by ketol-acid reductoisomerase: Lupro_10855.
4. (R)-2,3-Dihydroxy-3-methylbutanoate => 3-Methyl-2-oxobutanoic acid. (R)-2,3-Dihydroxy-3-methylbutanoate <=> 3-Methyl-2-oxobutanoic acid + H2O (R04441, EC 4.2.1.9). Catalysed by dihydroxy-acid dehydratase: Lupro_10840.
5. 3-Methyl-2-oxobutanoic acid <=> L-Valine. L-Valine + 2-Oxoglutarate <=> 3-Methyl-2-oxobutanoic acid + L-Glutamate (R01214, EC 2.6.1.42). Catalysed by branched-chain amino acid aminotransferase: Lupro_00865, Lupro_05920.
6. New starting compound: 2-Oxobutanoate => (S)-2-Aceto-2-hydroxybutanoate. Pyruvate + 2-Oxobutanoate <=> (S)-2-Aceto-2-hydroxybutanoate + CO2 (R08648, EC 2.2.1.6). Catalysed by acetolactate synthase I/II/III large subunit: Lupro_05435, Lupro_10845; acetolactate synthase I/III small subunit: Lupro_10850.
7. (S)-2-Aceto-2-hydroxybutanoate <=> (R)-3-Hydroxy-3-methyl-2-oxopentanoate (R05069, EC 1.1.1.86). Catalysed by ketol-acid reductoisomerase: Lupro_10855.
8. (R)-3-Hydroxy-3-methyl-2-oxopentanoate => (R)-2,3-Dihydroxy-3-methylpentanoate. (R)-2,3-Dihydroxy-3-methylpentanoate + NADP+ <=> (R)-3-Hydroxy-3-methyl-2-oxopentanoate + NADPH + H+ (R05068, EC 1.1.1.86). Catalysed by ketol-acid reductoisomerase: Lupro_10855.
9. (R)-2,3-Dihydroxy-3-methylpentanoate => (S)-3-Methyl-2-oxopentanoic acid. (R)-2,3-Dihydroxy-3-methylpentanoate <=> (S)-3-Methyl-2-oxopentanoic acid + H2O (R05070, EC 4.2.1.9). Catalysed by dihydroxy-acid dehydratase: Lupro_10840.
10. (S)-3-Methyl-2-oxopentanoic acid <=> L-Isoleucine. L-Isoleucine + 2-Oxoglutarate <=> (S)-3-Methyl-2-oxopentanoic acid + L-Glutamate (R02199, EC 2.6.1.42). Catalysed by branched-chain amino acid aminotransferase: Lupro_00865, Lupro_05920.

[Lysine biosynthesis, DAP aminotransferase pathway, aspartate => lysine (module M00527, complete in this genome)]
1. L-Aspartate => 4-Phospho-L-aspartate. ATP + L-Aspartate <=> ADP + 4-Phospho-L-aspartate (R00480, EC 2.7.2.4). Catalysed by aspartate kinase: Lupro_07745, Lupro_09435; bifunctional aspartokinase / homoserine dehydrogenase 1: Lupro_01895, Lupro_06380.
2. 4-Phospho-L-aspartate => L-Aspartate 4-semialdehyde. L-Aspartate 4-semialdehyde + Orthophosphate + NADP+ <=> 4-Phospho-L-aspartate + NADPH + H+ (R02291, EC 1.2.1.11). Catalysed by aspartate-semialdehyde dehydrogenase: Lupro_08390.
3. L-Aspartate 4-semialdehyde => (2S,4S)-4-Hydroxy-2,3,4,5-tetrahydrodipicolinate. L-Aspartate 4-semialdehyde + Pyruvate <=> (2S,4S)-4-Hydroxy-2,3,4,5-tetrahydrodipicolinate + H2O (R10147, EC 4.3.3.7). Catalysed by 4-hydroxy-tetrahydrodipicolinate synthase: Lupro_00170.
4. (2S,4S)-4-Hydroxy-2,3,4,5-tetrahydrodipicolinate => 2,3,4,5-Tetrahydrodipicolinate. 2,3,4,5-Tetrahydrodipicolinate + NAD+ + H2O <=> (2S,4S)-4-Hydroxy-2,3,4,5-tetrahydrodipicolinate + NADH + H+ (R04198, EC 1.17.1.8). Catalysed by 4-hydroxy-tetrahydrodipicolinate reductase: Lupro_12805. Alternatively: 2,3,4,5-Tetrahydrodipicolinate + NADP+ + H2O <=> (2S,4S)-4-Hydroxy-2,3,4,5-tetrahydrodipicolinate + NADPH + H+ (R04199, EC 1.17.1.8). Catalysed by 4-hydroxy-tetrahydrodipicolinate reductase: Lupro_12805.
5. 2,3,4,5-Tetrahydrodipicolinate => LL-2,6-Diaminoheptanedioate. LL-2,6-Diaminoheptanedioate + 2-Oxoglutarate <=> 2,3,4,5-Tetrahydrodipicolinate + L-Glutamate + H2O (R07613, EC 2.6.1.83). Catalysed by LL-diaminopimelate aminotransferase: Lupro_06130.
6. LL-2,6-Diaminoheptanedioate <=> meso-2,6-Diaminoheptanedioate (R02735, EC 5.1.1.7). Catalysed by diaminopimelate epimerase: Lupro_00035.
7. meso-2,6-Diaminoheptanedioate => L-Lysine. meso-2,6-Diaminoheptanedioate <=> L-Lysine + CO2 (R00451, EC 4.1.1.20). Catalysed by diaminopimelate decarboxylase: Lupro_01900, Lupro_02630.

[Histidine biosynthesis, PRPP => histidine (module M00026, complete in this genome)]
1. 5-Phospho-alpha-D-ribose 1-diphosphate => 1-(5-Phospho-D-ribosyl)-ATP. 1-(5-Phospho-D-ribosyl)-ATP + Diphosphate <=> ATP + 5-Phospho-alpha-D-ribose 1-diphosphate (R01071, EC 2.4.2.17). Catalysed by ATP phosphoribosyltransferase: Lupro_02480.
2. 1-(5-Phospho-D-ribosyl)-ATP => Phosphoribosyl-AMP. 1-(5-Phospho-D-ribosyl)-ATP + H2O <=> Phosphoribosyl-AMP + Diphosphate (R04035, EC 3.6.1.31). Catalysed by phosphoribosyl-AMP cyclohydrolase / phosphoribosyl-ATP pyrophosphohydrolase: Lupro_02445.
3. Phosphoribosyl-AMP => 5-(5-Phospho-D-ribosylaminoformimino)-1-(5-phosphoribosyl)-imidazole-4-carboxamide. Phosphoribosyl-AMP + H2O <=> 5-(5-Phospho-D-ribosylaminoformimino)-1-(5-phosphoribosyl)-imidazole-4-carboxamide (R04037, EC 3.5.4.19). Catalysed by phosphoribosyl-AMP cyclohydrolase / phosphoribosyl-ATP pyrophosphohydrolase: Lupro_02445.
4. 5-(5-Phospho-D-ribosylaminoformimino)-1-(5-phosphoribosyl)-imidazole-4-carboxamide <=> N-(5'-Phospho-D-1'-ribulosylformimino)-5-amino-1-(5''-phospho-D-ribosyl)-4-imidazolecarboxamide (R04640, EC 5.3.1.16). Catalysed by phosphoribosylformimino-5-aminoimidazole carboxamide ribotide isomerase: Lupro_02455.
5. N-(5'-Phospho-D-1'-ribulosylformimino)-5-amino-1-(5''-phospho-D-ribosyl)-4-imidazolecarboxamide => D-erythro-1-(Imidazol-4-yl)glycerol 3-phosphate. N-(5'-Phospho-D-1'-ribulosylformimino)-5-amino-1-(5''-phospho-D-ribosyl)-4-imidazolecarboxamide + L-Glutamine <=> D-erythro-1-(Imidazol-4-yl)glycerol 3-phosphate + 1-(5'-Phosphoribosyl)-5-amino-4-imidazolecarboxamide + L-Glutamate (R04558, EC 4.3.2.10). Catalysed by imidazole glycerol-phosphate synthase subunit HisF: Lupro_02450; imidazole glycerol-phosphate synthase subunit HisH: Lupro_02460.
6. D-erythro-1-(Imidazol-4-yl)glycerol 3-phosphate => 3-(Imidazol-4-yl)-2-oxopropyl phosphate. D-erythro-1-(Imidazol-4-yl)glycerol 3-phosphate <=> 3-(Imidazol-4-yl)-2-oxopropyl phosphate + H2O (R03457, EC 4.2.1.19). Catalysed by imidazoleglycerol-phosphate dehydratase / histidinol-phosphatase: Lupro_02465.
7. 3-(Imidazol-4-yl)-2-oxopropyl phosphate => L-Histidinol phosphate. L-Histidinol phosphate + 2-Oxoglutarate <=> 3-(Imidazol-4-yl)-2-oxopropyl phosphate + L-Glutamate (R03243, EC 2.6.1.9). Catalysed by histidinol-phosphate aminotransferase: Lupro_02470.
8. L-Histidinol phosphate => L-Histidinol. L-Histidinol phosphate + H2O <=> L-Histidinol + Orthophosphate (R03013, EC 3.1.3.15). Catalysed by imidazoleglycerol-phosphate dehydratase / histidinol-phosphatase: Lupro_02465.
9. L-Histidinol => L-Histidinal. L-Histidinol + NAD+ <=> L-Histidinal + NADH + H+ (R03012, EC 1.1.1.23). Catalysed by histidinol dehydrogenase: Lupro_02475.
10. L-Histidinal => L-Histidine. L-Histidinal + H2O + NAD+ <=> L-Histidine + NADH + H+ (R01163, EC 1.1.1.23). Catalysed by histidinol dehydrogenase: Lupro_02475.

[Tryptophan biosynthesis, chorismate => tryptophan (module M00023, complete in this genome)]
1. Chorismate => Anthranilate. Chorismate + Ammonia <=> Anthranilate + Pyruvate + H2O (R00985, EC 4.1.3.27). Catalysed by anthranilate synthase component I: Lupro_05420; anthranilate synthase component II: Lupro_05415. Alternatively: Chorismate + L-Glutamine <=> Anthranilate + Pyruvate + L-Glutamate (R00986, EC 4.1.3.27). Catalysed by anthranilate synthase component I: Lupro_05420; anthranilate synthase component II: Lupro_05415.
2. Anthranilate => N-(5-Phospho-D-ribosyl)anthranilate. N-(5-Phospho-D-ribosyl)anthranilate + Diphosphate <=> Anthranilate + 5-Phospho-alpha-D-ribose 1-diphosphate (R01073, EC 2.4.2.18). Catalysed by anthranilate phosphoribosyltransferase: Lupro_05410.
3. N-(5-Phospho-D-ribosyl)anthranilate <=> 1-(2-Carboxyphenylamino)-1-deoxy-D-ribulose 5-phosphate (R03509, EC 5.3.1.24). Catalysed by phosphoribosylanthranilate isomerase: Lupro_05395.
4. 1-(2-Carboxyphenylamino)-1-deoxy-D-ribulose 5-phosphate => Indoleglycerol phosphate. 1-(2-Carboxyphenylamino)-1-deoxy-D-ribulose 5-phosphate <=> Indoleglycerol phosphate + CO2 + H2O (R03508, EC 4.1.1.48). Catalysed by indole-3-glycerol phosphate synthase: Lupro_05400.
5. Indoleglycerol phosphate => L-Tryptophan. L-Serine + Indoleglycerol phosphate <=> L-Tryptophan + D-Glyceraldehyde 3-phosphate + H2O (R02722, EC 4.2.1.20). Catalysed by tryptophan synthase alpha chain: Lupro_05385; tryptophan synthase beta chain: Lupro_05390.

[Glycolysis, core module involving three-carbon compounds (module M00002, complete in this genome)]
1. Glycerone phosphate <=> D-Glyceraldehyde 3-phosphate. D-Glyceraldehyde 3-phosphate <=> Glycerone phosphate (R01015, EC 5.3.1.1). Catalysed by triosephosphate isomerase (TIM): Lupro_11740.
2. D-Glyceraldehyde 3-phosphate <=> 3-Phospho-D-glyceroyl phosphate. D-Glyceraldehyde 3-phosphate + Orthophosphate + NAD+ <=> 3-Phospho-D-glyceroyl phosphate + NADH + H+ (R01061, EC 1.2.1.12). Catalysed by glyceraldehyde 3-phosphate dehydrogenase (phosphorylating): Lupro_00045, Lupro_12245, Lupro_12665.
3. 3-Phospho-D-glyceroyl phosphate <=> 3-Phospho-D-glycerate. ATP + 3-Phospho-D-glycerate <=> ADP + 3-Phospho-D-glyceroyl phosphate (R01512, EC 2.7.2.3). Catalysed by phosphoglycerate kinase: pgk (Lupro_08640).
4. 3-Phospho-D-glycerate <=> 2-Phospho-D-glycerate. 2-Phospho-D-glycerate <=> 3-Phospho-D-glycerate (R01518, EC 5.4.2.12). Catalysed by 2,3-bisphosphoglycerate-independent phosphoglycerate mutase: Lupro_06875.
5. 2-Phospho-D-glycerate <=> Phosphoenolpyruvate. 2-Phospho-D-glycerate <=> Phosphoenolpyruvate + H2O (R00658, EC 4.2.1.11). Catalysed by enolase 1/2/3: eno (Lupro_04940).
6. Phosphoenolpyruvate => Pyruvate. ATP + Pyruvate <=> ADP + Phosphoenolpyruvate (R00200, EC 2.7.1.40). Catalysed by pyruvate kinase: Lupro_09260.

[Threonine biosynthesis, aspartate => homoserine => threonine (module M00018, complete in this genome)]
1. L-Aspartate => 4-Phospho-L-aspartate. Reaction R00480 (Lupro_07745, Lupro_09435, Lupro_01895, Lupro_06380), as in step 1 of module M00527.
2. 4-Phospho-L-aspartate => L-Aspartate 4-semialdehyde. Reaction R02291 (Lupro_08390), as in step 2 of module M00527.
3. L-Aspartate 4-semialdehyde => L-Homoserine. L-Homoserine + NAD+ <=> L-Aspartate 4-semialdehyde + NADH + H+ (R01773, EC 1.1.1.3). Catalysed by bifunctional aspartokinase / homoserine dehydrogenase 1: Lupro_01895, Lupro_06380. Alternatively: L-Homoserine + NADP+ <=> L-Aspartate 4-semialdehyde + NADPH + H+ (R01775, EC 1.1.1.3). Catalysed by bifunctional aspartokinase / homoserine dehydrogenase 1: Lupro_01895, Lupro_06380.
4. L-Homoserine => O-Phospho-L-homoserine. ATP + L-Homoserine <=> ADP + O-Phospho-L-homoserine (R01771, EC 2.7.1.39). Catalysed by homoserine kinase: Lupro_01890.
5. O-Phospho-L-homoserine => L-Threonine. O-Phospho-L-homoserine + H2O <=> L-Threonine + Orthophosphate (R01466, EC 4.2.3.1). Catalysed by threonine synthase: Lupro_01885.

[Pentose phosphate pathway, non-oxidative phase, fructose-6P => ribose-5P (module M00007, complete in this genome)]
1. D-Fructose 6-phosphate + D-Glyceraldehyde 3-phosphate <=> D-Erythrose 4-phosphate + D-Xylulose 5-phosphate (R01067, EC 2.2.1.1). Catalysed by transketolase: Lupro_00985, Lupro_01795.
2. D-Erythrose 4-phosphate + D-Fructose 6-phosphate <=> Sedoheptulose 7-phosphate + D-Glyceraldehyde 3-phosphate. Sedoheptulose 7-phosphate + D-Glyceraldehyde 3-phosphate <=> D-Erythrose 4-phosphate + D-Fructose 6-phosphate (R08575, EC 2.2.1.2). Catalysed by transaldolase: Lupro_03925.
3. Sedoheptulose 7-phosphate + D-Glyceraldehyde 3-phosphate <=> D-Ribose 5-phosphate + D-Xylulose 5-phosphate (R01641, EC 2.2.1.1). Catalysed by transketolase: Lupro_00985, Lupro_01795.
4. D-Xylulose 5-phosphate <=> D-Ribulose 5-phosphate. D-Ribulose 5-phosphate <=> D-Xylulose 5-phosphate (R01529, EC 5.1.3.1). Catalysed by ribulose-phosphate 3-epimerase: Lupro_11160.
5. D-Ribulose 5-phosphate <=> D-Ribose 5-phosphate. D-Ribose 5-phosphate <=> D-Ribulose 5-phosphate (R01056, EC 5.3.1.6). Catalysed by ribose 5-phosphate isomerase B: Lupro_08525.

[Isoleucine biosynthesis, pyruvate => 2-oxobutanoate (module M00535, complete in this genome)]
1. Pyruvate => (R)-2-Methylmalate. Acetyl-CoA + Pyruvate + H2O <=> (R)-2-Methylmalate + CoA (R07399, EC 2.3.3.21). Catalysed by (R)-citramalate synthase: Lupro_06755.
2. (R)-2-Methylmalate => 2-Methylmaleate. (R)-2-Methylmalate <=> 2-Methylmaleate + H2O (R03896, EC 4.2.1.35). Catalysed by 3-isopropylmalate/(R)-2-methylmalate dehydratase large subunit: Lupro_06765; 3-isopropylmalate/(R)-2-methylmalate dehydratase small subunit: Lupro_06760.
3. 2-Methylmaleate => D-erythro-3-Methylmalate. 2-Methylmaleate + H2O <=> D-erythro-3-Methylmalate (R03898, EC 4.2.1.35). Catalysed by 3-isopropylmalate/(R)-2-methylmalate dehydratase large subunit: Lupro_06765; 3-isopropylmalate/(R)-2-methylmalate dehydratase small subunit: Lupro_06760.
4. D-erythro-3-Methylmalate => 2-Oxobutanoate. 2-Oxobutanoate + CO2 + NADH + H+ <=> D-erythro-3-Methylmalate + NAD+ (R00994, EC 1.1.1.85). Catalysed by 3-isopropylmalate dehydrogenase: Lupro_06750, Lupro_10825.

[Citrate cycle, first carbon oxidation, oxaloacetate => 2-oxoglutarate (module M00010, complete in this genome)]
1. Oxaloacetate + Acetyl-CoA => Citrate. Citrate + CoA <=> Acetyl-CoA + H2O + Oxaloacetate (R00351, EC 2.3.3.1). Catalysed by citrate synthase: gltA (Lupro_04930), Lupro_04935.
2. Citrate => Isocitrate. Citrate <=> cis-Aconitate + H2O (R01325, EC 4.2.1.3). Catalysed by aconitate hydratase: Lupro_01520. Then: Isocitrate <=> cis-Aconitate + H2O (R01900, EC 4.2.1.3). Catalysed by aconitate hydratase: Lupro_01520. Alternatively: Citrate <=> Isocitrate (R01324, EC 4.2.1.3). Catalysed by aconitate hydratase: Lupro_01520.
3. Isocitrate => 2-Oxoglutarate. Isocitrate + NADP+ <=> Oxalosuccinate + NADPH + H+ (R01899, EC 1.1.1.42). Catalysed by isocitrate dehydrogenase: Lupro_13005. Then: Oxalosuccinate <=> 2-Oxoglutarate + CO2 (R00268, EC 1.1.1.42). Catalysed by isocitrate dehydrogenase: Lupro_13005. Alternatively: Isocitrate + NADP+ <=> 2-Oxoglutarate + CO2 + NADPH + H+ (R00267, EC 1.1.1.42). Catalysed by isocitrate dehydrogenase: Lupro_13005.

[Proline biosynthesis, glutamate => proline (module M00015, complete in this genome)]
1. L-Glutamate => L-Glutamyl 5-phosphate. ATP + L-Glutamate <=> ADP + L-Glutamyl 5-phosphate (R00239, EC 2.7.2.11). Catalysed by glutamate 5-kinase: Lupro_10895.
2. L-Glutamyl 5-phosphate => L-Glutamate 5-semialdehyde. L-Glutamate 5-semialdehyde + Orthophosphate + NADP+ <=> L-Glutamyl 5-phosphate + NADPH + H+ (R03313, EC 1.2.1.41). Catalysed by glutamate-5-semialdehyde dehydrogenase: Lupro_10890.
3. L-Glutamate 5-semialdehyde => (S)-1-Pyrroline-5-carboxylate. L-Glutamate 5-semialdehyde <=> (S)-1-Pyrroline-5-carboxylate + H2O (R03314). Non-enzymatic.
4. (S)-1-Pyrroline-5-carboxylate => L-Proline. L-Proline + NADP+ <=> (S)-1-Pyrroline-5-carboxylate + NADPH + H+ (R01251, EC 1.5.1.2). Catalysed by pyrroline-5-carboxylate reductase: Lupro_10880.

[Lysine biosynthesis, succinyl-DAP pathway, aspartate => lysine (module M00016, partly present)]
1. L-Aspartate => 4-Phospho-L-aspartate. Reaction R00480 (Lupro_07745, Lupro_09435, Lupro_01895, Lupro_06380), as in step 1 of module M00527.
2. 4-Phospho-L-aspartate => L-Aspartate 4-semialdehyde. Reaction R02291 (Lupro_08390), as in step 2 of module M00527.
3. L-Aspartate 4-semialdehyde => (2S,4S)-4-Hydroxy-2,3,4,5-tetrahydrodipicolinate. Reaction R10147 (Lupro_00170), as in step 3 of module M00527.
4. (2S,4S)-4-Hydroxy-2,3,4,5-tetrahydrodipicolinate => 2,3,4,5-Tetrahydrodipicolinate. Reaction R04198 (Lupro_12805), as in step 4 of module M00527. Alternatively: Reaction R04199 (Lupro_12805), as in step 4 of module M00527.
5. 2,3,4,5-Tetrahydrodipicolinate => N-Succinyl-2-L-amino-6-oxoheptanedioate. Succinyl-CoA + 2,3,4,5-Tetrahydrodipicolinate + H2O <=> CoA + N-Succinyl-2-L-amino-6-oxoheptanedioate (R04365, EC 2.3.1.117). Catalysed by 2,3,4,5-tetrahydropyridine-2,6-dicarboxylate N-succinyltransferase: Lupro_03975.
6. N-Succinyl-2-L-amino-6-oxoheptanedioate => N-Succinyl-LL-2,6-diaminoheptanedioate. N-Succinyl-LL-2,6-diaminoheptanedioate + 2-Oxoglutarate <=> N-Succinyl-2-L-amino-6-oxoheptanedioate + L-Glutamate (R04475, EC 2.6.1.17). Catalysed by acetylornithine/N-succinyldiaminopimelate aminotransferase: Lupro_01540, Lupro_10885.
7. N-Succinyl-LL-2,6-diaminoheptanedioate => LL-2,6-Diaminoheptanedioate. Reaction R02734. No gene is listed for this step.
8. LL-2,6-Diaminoheptanedioate => meso-2,6-Diaminoheptanedioate. Reaction R02735 (Lupro_00035), as in step 6 of module M00527.
9. meso-2,6-Diaminoheptanedioate => L-Lysine. Reaction R00451 (Lupro_01900, Lupro_02630), as in step 7 of module M00527.

[Methionine biosynthesis, aspartate => homoserine => methionine (module M00017, partly present)]
1. L-Aspartate => 4-Phospho-L-aspartate. Reaction R00480 (Lupro_07745, Lupro_09435, Lupro_01895, Lupro_06380), as in step 1 of module M00527.
2. 4-Phospho-L-aspartate => L-Aspartate 4-semialdehyde. Reaction R02291 (Lupro_08390), as in step 2 of module M00527.
3. L-Aspartate 4-semialdehyde => L-Homoserine. Reaction R01773 (Lupro_01895, Lupro_06380), as in step 3 of module M00018. Alternatively: Reaction R01775 (Lupro_01895, Lupro_06380), as in step 3 of module M00018.
4. L-Homoserine => O-Succinyl-L-homoserine. Reaction R01777. No gene is listed for this step.
5. O-Succinyl-L-homoserine => L-Cystathionine. Reaction R03260. No gene is listed for this step.
6. From the product of step 3: L-Homoserine => O-Phospho-L-homoserine. Reaction R01771 (Lupro_01890), as in step 4 of module M00018.
7. O-Phospho-L-homoserine => L-Cystathionine. Reaction R13363. No gene is listed for this step.
8. L-Cystathionine => L-Homocysteine. L-Cystathionine + H2O <=> L-Homocysteine + Ammonia + Pyruvate (R01286, EC 4.4.1.13). Catalysed by cysteine-S-conjugate beta-lyase: Lupro_09735; cysteine-S-conjugate beta-lyase: Lupro_03215.
9. L-Homocysteine => L-Methionine. 5-Methyltetrahydrofolate + L-Homocysteine <=> Tetrahydrofolate + L-Methionine (R00946, EC 2.1.1.13). Catalysed by 5-methyltetrahydrofolate--homocysteine methyltransferase: Lupro_06330, Lupro_06335. Alternatively: 5-Methyltetrahydropteroyltri-L-glutamate + L-Homocysteine <=> Tetrahydropteroyltri-L-glutamate + L-Methionine (R04405, EC 2.1.1.14). Catalysed by 5-methyltetrahydropteroyltriglutamate--homocysteine methyltransferase: Lupro_03085.

[Arginine biosynthesis, glutamate => acetylcitrulline => arginine (module M00845, partly present)]
1. L-Glutamate => N-Acetyl-L-glutamate. Reaction R00259. No gene is listed for this step.
2. N-Acetyl-L-glutamate => N-Acetyl-L-glutamate 5-phosphate. ATP + N-Acetyl-L-glutamate <=> ADP + N-Acetyl-L-glutamate 5-phosphate (R02649, EC 2.7.2.8). Catalysed by acetylglutamate kinase: Lupro_10905.
3. N-Acetyl-L-glutamate 5-phosphate => N-Acetyl-L-glutamate 5-semialdehyde. N-Acetyl-L-glutamate 5-semialdehyde + Orthophosphate + NADP+ <=> N-Acetyl-L-glutamate 5-phosphate + NADPH + H+ (R03443, EC 1.2.1.38). Catalysed by N-acetyl-gamma-glutamyl-phosphate reductase: Lupro_10875.
4. N-Acetyl-L-glutamate 5-semialdehyde => N-Acetylornithine. N-Acetylornithine + 2-Oxoglutarate <=> N-Acetyl-L-glutamate 5-semialdehyde + L-Glutamate (R02283, EC 2.6.1.11). Catalysed by acetylornithine/N-succinyldiaminopimelate aminotransferase: Lupro_01540, Lupro_10885.
5. N-Acetylornithine + Carbamoyl phosphate => N-Acetyl-L-citrulline. Reaction R07245. No gene is listed for this step.
6. N-Acetyl-L-citrulline => L-Citrulline. N-Acetyl-L-citrulline + H2O <=> Acetate + L-Citrulline (R09107, EC 3.5.1.16). Catalysed by acetylornithine deacetylase: Lupro_10910.
7. L-Citrulline + L-Aspartate => N-(L-Arginino)succinate. ATP + L-Citrulline + L-Aspartate <=> AMP + Diphosphate + N-(L-Arginino)succinate (R01954, EC 6.3.4.5). Catalysed by argininosuccinate synthase: Lupro_10870.
8. N-(L-Arginino)succinate => L-Arginine + Fumarate. N-(L-Arginino)succinate <=> Fumarate + L-Arginine (R01086, EC 4.3.2.1). Catalysed by argininosuccinate lyase: Lupro_10915.

[Shikimate pathway, phosphoenolpyruvate + erythrose-4P => chorismate (module M00022, partly present)]
1. Phosphoenolpyruvate + D-Erythrose 4-phosphate => 2-Dehydro-3-deoxy-D-arabino-heptonate 7-phosphate. Reaction R01826. No gene is listed for this step.
2. 2-Dehydro-3-deoxy-D-arabino-heptonate 7-phosphate => 3-Dehydroquinate. 2-Dehydro-3-deoxy-D-arabino-heptonate 7-phosphate <=> 3-Dehydroquinate + Orthophosphate (R03083, EC 4.2.3.4). Catalysed by 3-dehydroquinate synthase: Lupro_01020.
3. 3-Dehydroquinate => 3-Dehydroshikimate. 3-Dehydroquinate <=> 3-Dehydroshikimate + H2O (R03084, EC 4.2.1.10). Catalysed by 3-dehydroquinate dehydratase II: Lupro_01350.
4. 3-Dehydroshikimate => Shikimate. Reaction R02413. No gene is listed for this step.
5. Shikimate => Shikimate 3-phosphate. ATP + Shikimate <=> ADP + Shikimate 3-phosphate (R02412, EC 2.7.1.71). Catalysed by shikimate kinase: Lupro_01765.
6. Shikimate 3-phosphate => 5-O-(1-Carboxyvinyl)-3-phosphoshikimate. Phosphoenolpyruvate + Shikimate 3-phosphate <=> Orthophosphate + 5-O-(1-Carboxyvinyl)-3-phosphoshikimate (R03460, EC 2.5.1.19). Catalysed by 3-phosphoshikimate 1-carboxyvinyltransferase: Lupro_10765.
7. 5-O-(1-Carboxyvinyl)-3-phosphoshikimate => Chorismate. 5-O-(1-Carboxyvinyl)-3-phosphoshikimate <=> Chorismate + Orthophosphate (R01714, EC 4.2.3.5). Catalysed by chorismate synthase: Lupro_04295.

[Phenylalanine biosynthesis, chorismate => phenylpyruvate => phenylalanine (module M00024, partly present)]
1. Chorismate <=> Prephenate (R01715, EC 5.4.99.5). Catalysed by chorismate mutase: Lupro_06120.
2. Prephenate => Phenylpyruvate. Prephenate <=> Phenylpyruvate + H2O + CO2 (R01373, EC 4.2.1.51). Catalysed by prephenate dehydratase: Lupro_06135.
3. Phenylpyruvate => L-Phenylalanine. L-Phenylalanine + 2-Oxoglutarate <=> Phenylpyruvate + L-Glutamate (R00694, EC 2.6.1.1, 2.6.1.9). Catalysed by aspartate aminotransferase: Lupro_03375, Lupro_06985; histidinol-phosphate aminotransferase: Lupro_02470.

[Tyrosine biosynthesis, chorismate => HPP => tyrosine (module M00025, partly present)]
1. Chorismate => Prephenate. Reaction R01715 (Lupro_06120), as in step 1 of module M00024.
2. Prephenate => 3-(4-Hydroxyphenyl)pyruvate. Prephenate + NAD+ <=> 3-(4-Hydroxyphenyl)pyruvate + CO2 + NADH + H+ (R01728, EC 1.3.1.12). Catalysed by prephenate dehydrogenase: Lupro_06125.
3. 3-(4-Hydroxyphenyl)pyruvate => L-Tyrosine. L-Tyrosine + 2-Oxoglutarate <=> 3-(4-Hydroxyphenyl)pyruvate + L-Glutamate (R00734, EC 2.6.1.1, 2.6.1.9). Catalysed by aspartate aminotransferase: Lupro_03375, Lupro_06985; histidinol-phosphate aminotransferase: Lupro_02470.

[Serine biosynthesis, glycerate-3P => serine (module M00020, partly present)]
1. 3-Phospho-D-glycerate <=> 3-Phosphonooxypyruvate. 3-Phospho-D-glycerate + NAD+ <=> 3-Phosphonooxypyruvate + NADH + H+ (R01513, EC 1.1.1.95). Catalysed by D-3-phosphoglycerate dehydrogenase / 2-oxoglutarate reductase: Lupro_01395, Lupro_07730.
2. 3-Phosphonooxypyruvate <=> O-Phospho-L-serine. O-Phospho-L-serine + 2-Oxoglutarate <=> 3-Phosphonooxypyruvate + L-Glutamate (R04173, EC 2.6.1.52). Catalysed by phosphoserine aminotransferase: Lupro_01400.
3. O-Phospho-L-serine => L-Serine. Reaction R00582. No gene is listed for this step.

[Formaldehyde assimilation, ribulose monophosphate pathway (module M00345, partly present)]
1. D-Ribulose 5-phosphate + Formaldehyde <=> D-arabino-Hex-3-ulose 6-phosphate. Reaction R05338. No gene is listed for this step.
2. D-arabino-Hex-3-ulose 6-phosphate <=> D-Fructose 6-phosphate. Reaction R05339. No gene is listed for this step.
3. D-Fructose 6-phosphate <=> D-Fructose 1,6-bisphosphate. ATP + D-Fructose 6-phosphate <=> ADP + D-Fructose 1,6-bisphosphate (R00756, EC 2.7.1.11). Catalysed by 6-phosphofructokinase 1: Lupro_12240, Lupro_12660.
4. D-Fructose 1,6-bisphosphate <=> D-Glyceraldehyde 3-phosphate. D-Fructose 1,6-bisphosphate <=> Glycerone phosphate + D-Glyceraldehyde 3-phosphate (R01068, EC 4.1.2.13). Catalysed by fructose-bisphosphate aldolase, class II: Lupro_11190.

[Further reactions]
L-Threonine => 2-Oxobutanoate. L-Threonine <=> 2-Oxobutanoate + Ammonia (R00996, EC 4.3.1.19). Catalysed by threonine dehydratase: Lupro_10860.
L-Methionine => S-Adenosyl-L-methionine. Orthophosphate + Diphosphate + S-Adenosyl-L-methionine <=> ATP + L-Methionine + H2O (R00177, EC 2.5.1.6). Catalysed by S-adenosylmethionine synthetase: Lupro_06385.
S-Adenosyl-L-homocysteine => S-Ribosyl-L-homocysteine. S-Adenosyl-L-homocysteine + H2O <=> S-Ribosyl-L-homocysteine + Adenine (R00194, EC 3.2.2.9). Catalysed by adenosylhomocysteine nucleosidase: Lupro_03580.
N-Acetylornithine => L-Ornithine. N-Acetylornithine + H2O <=> Acetate + L-Ornithine (R00669, EC 3.5.1.16). Catalysed by acetylornithine deacetylase: Lupro_10910.
L-Arginine => L-Ornithine + Urea. L-Arginine + H2O <=> L-Ornithine + Urea (R00551, EC 3.5.3.1). Catalysed by arginase: Lupro_04925.
L-Arogenate => L-Phenylalanine. L-Arogenate <=> L-Phenylalanine + H2O + CO2 (R00691, EC 4.2.1.51). Catalysed by prephenate dehydratase: Lupro_06135.
L-Serine => O-Acetyl-L-serine. L-Serine + Acetyl-CoA <=> O-Acetyl-L-serine + CoA (R00586, EC 2.3.1.30). Catalysed by serine O-acetyltransferase: Lupro_10815.
L-Serine + L-Homocysteine => L-Cystathionine. L-Serine + L-Homocysteine <=> L-Cystathionine + H2O (R01290, EC 4.2.1.22). Catalysed by cystathionine beta-synthase: Lupro_00950, Lupro_03720.
D-Ribose 5-phosphate => 5-Phospho-alpha-D-ribose 1-diphosphate. ATP + D-Ribose 5-phosphate <=> AMP + 5-Phospho-alpha-D-ribose 1-diphosphate (R01049, EC 2.7.6.1). Catalysed by ribose-phosphate pyrophosphokinase: Lupro_08920.
3-Methyl-2-oxobutanoic acid => alpha-Isopropylmalate. alpha-Isopropylmalate + CoA <=> Acetyl-CoA + 3-Methyl-2-oxobutanoic acid + H2O (R01213, EC 2.3.3.13). Catalysed by 2-isopropylmalate synthase: Lupro_10830.
alpha-Isopropylmalate => (2R,3S)-3-Isopropylmalate. (2R,3S)-3-Isopropylmalate <=> alpha-Isopropylmalate (R10170, EC 4.2.1.33). Catalysed by 3-isopropylmalate/(R)-2-methylmalate dehydratase large subunit: Lupro_06765; 3-isopropylmalate/(R)-2-methylmalate dehydratase small subunit: Lupro_06760.
(2R,3S)-3-Isopropylmalate => 4-Methyl-2-oxopentanoate. (2R,3S)-3-Isopropylmalate + NAD+ <=> 4-Methyl-2-oxopentanoate + CO2 + NADH + H+ (R10052, EC 1.1.1.85). Catalysed by 3-isopropylmalate dehydrogenase: Lupro_06750, Lupro_10825.
L-Aspartate <=> Oxaloacetate. L-Aspartate + 2-Oxoglutarate <=> Oxaloacetate + L-Glutamate (R00355, EC 2.6.1.1). Catalysed by aspartate aminotransferase: Lupro_03375, Lupro_06985.
L-Aspartate => L-Asparagine. ATP + L-Aspartate + L-Glutamine + H2O <=> AMP + Diphosphate + L-Asparagine + L-Glutamate (R00578, EC 6.3.5.4). Catalysed by asparagine synthase (glutamine-hydrolysing): asnB (Lupro_11645), Lupro_11850.
L-Glutamate => L-Glutamine. ATP + L-Glutamate + Ammonia <=> ADP + Orthophosphate + L-Glutamine (R00253, EC 6.3.1.2). Catalysed by glutamine synthetase: Lupro_11985.
L-Glutamine => L-Glutamate. 2 L-Glutamate + NADP+ <=> L-Glutamine + 2-Oxoglutarate + NADPH + H+ (R00114, EC 1.4.1.13). Catalysed by glutamate synthase (NADPH) large chain: Lupro_04285; glutamate synthase (NADPH) small chain: gltD (Lupro_04290), Lupro_06405.
L-Threonine <=> Glycine. L-Threonine <=> Glycine + Acetaldehyde (R00751, EC 4.1.2.48). Catalysed by threonine aldolase: Lupro_01160.
Glycine <=> L-Serine. 5,10-Methylenetetrahydrofolate + Glycine + H2O <=> Tetrahydrofolate + L-Serine (R00945, EC 2.1.2.1). Catalysed by glycine hydroxymethyltransferase: glyA (Lupro_01850).
L-Serine => Pyruvate. L-Serine <=> Pyruvate + Ammonia (R00220, EC 4.3.1.17, 4.3.1.19). Catalysed by L-serine dehydratase: Lupro_04545; threonine dehydratase: Lupro_10860.
(S)-1-Pyrroline-5-carboxylate => L-Proline. L-Proline + NAD+ <=> (S)-1-Pyrroline-5-carboxylate + NADH + H+ (R01248, EC 1.5.1.2). Catalysed by pyrroline-5-carboxylate reductase: Lupro_10880.
L-Phenylalanine => L-Tyrosine. Tetrahydrobiopterin + L-Phenylalanine + Oxygen <=> Dihydrobiopterin + L-Tyrosine + H2O (R01795, EC 1.14.16.1). Catalysed by phenylalanine-4-hydroxylase: Lupro_06870.
O-Acetyl-L-serine => S-Sulfo-L-cysteine. O-Acetyl-L-serine + Thiosulfate <=> S-Sulfo-L-cysteine + Acetate (R03132, EC 2.5.1.144). Catalysed by S-sulfo-L-cysteine synthase (O-acetyl-L-serine-dependent): cysM (Lupro_10810).
L-Histidinol => L-Histidine. L-Histidinol + 2 NAD+ + H2O <=> L-Histidine + 2 NADH + 2 H+ (R01158, EC 1.1.1.23). Catalysed by histidinol dehydrogenase: Lupro_02475.
L-Leucine <=> 4-Methyl-2-oxopentanoate. L-Leucine + 2-Oxoglutarate <=> 4-Methyl-2-oxopentanoate + L-Glutamate (R01090, EC 2.6.1.42). Catalysed by branched-chain amino acid aminotransferase: Lupro_00865, Lupro_05920.

[Modules complete in this genome]
Lysine biosynthesis, DAP aminotransferase pathway, aspartate => lysine (M00527)
Valine/isoleucine biosynthesis, pyruvate => valine / 2-oxobutanoate => isoleucine (M00019)
Tryptophan biosynthesis, chorismate => tryptophan (M00023)
Histidine biosynthesis, PRPP => histidine (M00026)
Citrate cycle, first carbon oxidation, oxaloacetate => 2-oxoglutarate (M00010)
Glycolysis, core module involving three-carbon compounds (M00002)
PRPP biosynthesis, ribose-5P => PRPP (M00005)
Pentose phosphate pathway, non-oxidative phase, fructose-6P => ribose-5P (M00007)
Proline biosynthesis, glutamate => proline (M00015)
Threonine biosynthesis, aspartate => homoserine => threonine (M00018)
Isoleucine biosynthesis, pyruvate => 2-oxobutanoate (M00535)
Isoleucine biosynthesis, threonine => 2-oxobutanoate => isoleucine (M00570)
Leucine biosynthesis, 2-oxoisovalerate => 2-oxoisocaproate (M00432)
